Escherichia_33 (cgj-tang/MAMBO_MCMC_run): Folate biosynthesis
Organism: an organism or community that the file does not name
16 reactions and 12 genes.
The model file names no subsystems; reactions are grouped by the subsystem or pathway that their identifiers have in BiGG, VMH, KEGG or MetaCyc, so a group may be only a fragment of its pathway.

1. GTP 7,8-8,9-dihydrolase, EC 3.5.4.16
   H2O + GTP -> Formamidopyrimidine nucleoside triphosphate  (cytosol_0)
   Genes: kb|g.3206.peg.4286

2. Formamidopyrimidine nucleoside triphosphate 7,8-8,9-dihydrolase, EC 3.5.4.16
   H2O + Formamidopyrimidine nucleoside triphosphate <-> Formate + H+ + 2,5-Diaminopyrimidine nucleoside triphosphate  (cytosol_0)
   Genes: kb|g.3206.peg.4286

3. GTP 7,8-8,9-dihydrolase, EC 3.5.4.16
   2,5-Diaminopyrimidine nucleoside triphosphate <-> 2,5-Diamino-6-(5'-triphosphoryl-3',4'-trihydroxy-2'-oxopentyl)- amino-4-oxopyrimidine  (cytosol_0)
   Genes: kb|g.3206.peg.4286

4. 2-Amino-4-hydroxy-6-(erythro-1,2,3-trihydroxypropyl), EC 3.5.4.16
   2,5-Diamino-6-(5'-triphosphoryl-3',4'-trihydroxy-2'-oxopentyl)- amino-4-oxopyrimidine -> H2O + 7,8-Dihydroneopterin 3'-triphosphate  (cytosol_0)
   Genes: kb|g.3206.peg.4286

5. Dihydroneopterin triphosphate pyrophosphatase, EC 3.6.1.-, 3.6.1.67
   H2O + 7,8-Dihydroneopterin 3'-triphosphate -> PPi + Dihydroneopterin phosphate  (cytosol_0)
   Genes: kb|g.3206.peg.1507

6. 2-Amino-4-hydroxy-6-(erythro-1,2,3-trihydroxypropyl), EC 3.1.3.1
   3 H2O + 7,8-Dihydroneopterin 3'-triphosphate -> 3 Phosphate + 3 H+ + Dihydroneopterin  (cytosol_0)
   Genes: kb|g.3206.peg.2767

7. 2-Amino-4-hydroxy-6-(D-erythro-1,2,3-trihydroxypropyl)-7,8-, EC 4.1.2.25
   Dihydroneopterin <-> Glycolaldehyde + 6-hydroxymethyl dihydropterin  (cytosol_0)
   Genes: kb|g.3206.peg.574

8. 2-Amino-4-hydroxy-6-hydroxymethyl-7,8-dihydropteridine:4-, EC 2.5.1.15
   ABEE + 6-hydroxymethyl dihydropterin <-> H2O + Dihydropteroate  (cytosol_0)
   Genes: kb|g.3206.peg.932

9. 7,8-dihydropteroate:L-glutamate ligase (ADP-forming), EC 6.3.2.12, 6.3.2.17
   ATP + L-Glutamate + Dihydropteroate -> ADP + Phosphate + H+ + Dihydrofolate  (cytosol_0)
   Genes: (kb|g.3206.peg.3414) and (kb|g.3206.peg.3414)

10. ATP:2-amino-4-hydroxy-6-hydroxymethyl-7,8-dihydropteridine, EC 2.7.6.3
   ATP + 6-hydroxymethyl dihydropterin <-> AMP + 2-Amino-4-hydroxy-6-hydroxymethyl-7-8-dihydropteridinediphosphate  (cytosol_0)
   Genes: kb|g.3206.peg.2068

11. 2-Amino-4-hydroxy-6-hydroxymethyl-7,8-dihydropteridine-, EC 2.5.1.15
   ABEE + 2-Amino-4-hydroxy-6-hydroxymethyl-7-8-dihydropteridinediphosphate -> PPi + Dihydropteroate  (cytosol_0)
   Genes: kb|g.3206.peg.932

12. NADH:6,7-dihydropteridine oxidoreductase, EC 1.5.1.34, 1.6.99.7
   NADH + H+ + Dihydrobiopterin <-> NAD + Tetrahydrobiopterin  (cytosol_0)
   Genes: kb|g.3206.peg.4755

13. NADPH:6,7-dihydropteridine oxidoreductase, EC 1.5.1.34
   NADPH + H+ + Dihydrobiopterin <-> NADP + Tetrahydrobiopterin  (cytosol_0)
   Genes: kb|g.3206.peg.4755

14. chorismate:L-glutamine aminotransferase, EC 2.6.1.85
   L-Glutamine + Chorismate <-> L-Glutamate + ADC  (cytosol_0)
   Genes: (kb|g.3206.peg.1920) or (kb|g.3206.peg.1318) or (kb|g.3206.peg.2409)

15. Tetrahydrofolate:L-glutamate gamma-ligase (ADP-forming), EC 6.3.2.17
   ATP + L-Glutamate + Tetrahydrofolate -> ADP + Phosphate + H+ + THF-L-glutamate  (cytosol_0)
   Genes: (kb|g.3206.peg.3414) and (kb|g.3206.peg.3414)

16. 4-amino-4-deoxychorismate pyruvate-lyase, EC 4.1.3.38
   ADC -> Pyruvate + H+ + ABEE  (cytosol_0)
   Genes: kb|g.3206.peg.509